AGORA2 Streptococcus pneumoniae BS457: Pyrimidine catabolism
Organism: Streptococcus pneumoniae BS457
7 reactions and 7 genes.

- dCMP + Water + proton ⇌ dUMP + Ammonium in the cytosol. DCMP Deaminase (EC 3.5.4.12), encoded by CGSSPBS457_RS22355. Rhea 22927; KEGG R01663; MetaNetX MNXR97185.
- Deoxycytidine + Water + proton → Deoxyuridine + Ammonium in the cytosol. Deoxycytidine Deaminase (EC 3.5.4.5), encoded by CGSSPBS457_RS19795. Rhea 13436; KEGG R02485; MetaNetX MNXR97207.
- (S)-dihydroorotate + Nicotinamide adenine dinucleotide → proton + Nicotinamide adenine dinucleotide - reduced + Orotate in the cytosol. NAD dependent dihydoorotic acid dehydrogenase, encoded by 512768.4.1829_10.peg or 512768.4.1830_11.peg.
- dUTP + Water → dUMP + proton + Diphosphate in the cytosol. DUTP Diphosphatase (EC 3.6.1.-, 3.6.1.23, 3.6.1.9), encoded by CGSSPBS457_RS21815. Rhea 10251; KEGG R02100; MetaNetX MNXR97822.
- Cytidine + Water + proton → Ammonium + Uridine in the cytosol. Cytidine Deaminase (EC 3.5.4.5), encoded by CGSSPBS457_RS19795. Rhea 16072; KEGG R01878; MetaNetX MNXR97039.
- hydrogenphosphate + Uridine ⇌ alpha-D-Ribose 1-phosphate + uracil in the cytosol. Pyrimidine-Nucleoside Phosphorylase (Uracil) (EC 2.4.2.2, 2.4.2.3), encoded by CGSSPBS457_RS19785 or CGSSPBS457_RS18185. Rhea 24391; KEGG R01876; MetaNetX MNXR103377.
- cytosine + alpha-D-Ribose 1-phosphate ⇌ Cytidine + hydrogenphosphate in the cytosol. pyrimidine nucleoside phosphorylase cytosine (EC 2.4.2.2), encoded by CGSSPBS457_RS19785. MetaNetX MNXR4547.